Transport reactions in Homo sapiens (part 10 of 21)
Subsystem of blankName (saracardoso/Metabolic_Models), a genome-scale metabolic model of Homo sapiens. It holds 4034 reactions and 586 genes.

1540. MAR00318
   cis-erucic acid [extracellular] -> cis-erucic acid [cytosol]
   Genes: SLC27A6 or FABP3 or SLC27A1 or CD36 or SLC27A3 or FABP2 or FABP1 or FABP7 or FABP5 or SLC27A4 or FABP6 or FABP4 or FABP12 or FABP9

1541. MAR00321
   ATP [cytosol] + cis-erucic acid [cytosol] + H2O [cytosol] -> ADP [cytosol] + cis-erucic acid [extracellular] + H+ [cytosol] + Pi [cytosol]
   Genes: ABCA1

1542. MAR00292
   cis-gondoic acid [extracellular] -> cis-gondoic acid [cytosol]
   Genes: SLC27A6 or FABP3 or SLC27A1 or CD36 or SLC27A3 or FABP2 or FABP1 or FABP7 or FABP5 or SLC27A4 or FABP6 or FABP4 or FABP12 or FABP9

1543. MAR00295
   ATP [cytosol] + cis-gondoic acid [cytosol] + H2O [cytosol] -> ADP [cytosol] + cis-gondoic acid [extracellular] + H+ [cytosol] + Pi [cytosol]
   Genes: ABCA1

1544. Transport of 11-Cis-Eicosenoate, Active (MAR11577)
   ATP [cytosol] + cis-gondoic acid [extracellular] + H2O [cytosol] -> ADP [cytosol] + cis-gondoic acid [cytosol] + H+ [cytosol] + Pi [cytosol]
   Genes: SLC27A5 or SLC27A6 or SLC27A1 or SLC27A2 or SLC27A3 or SLC27A4
   Evidence: PMID 16868315, 17901542, 16357361, 17495600 Closed in the default model.

1545. MAR00258
   cis-vaccenic acid [extracellular] -> cis-vaccenic acid [cytosol]
   Genes: SLC27A6 or FABP3 or SLC27A1 or CD36 or SLC27A3 or FABP2 or FABP1 or FABP7 or FABP5 or SLC27A4 or FABP6 or FABP4 or FABP12 or FABP9 Closed in the default model.

1546. MAR00261
   ATP [cytosol] + cis-vaccenic acid [cytosol] + H2O [cytosol] -> ADP [cytosol] + cis-vaccenic acid [extracellular] + H+ [cytosol] + Pi [cytosol]
   Genes: ABCA1

1547. MAR00376
   DHA [extracellular] -> DHA [cytosol]
   Genes: SLC27A6 or FABP3 or SLC27A1 or CD36 or SLC27A3 or FABP2 or FABP1 or FABP7 or FABP5 or SLC27A4 or FABP6 or FABP4 or FABP12 or FABP9 Closed in the default model.

1548. MAR00379
   ATP [cytosol] + DHA [cytosol] + H2O [cytosol] -> ADP [cytosol] + DHA [extracellular] + H+ [cytosol] + Pi [cytosol]
   Genes: ABCA1

1549. MAR08945, EC 6.2.1.-
   DHA [extracellular] + Na+ [extracellular] -> DHA [cytosol] + Na+ [cytosol]
   Genes: SLC27A6 or SLC27A1 or SLC27A3 or SLC27A4 Closed in the default model.

1550. MAR00364
   DPA [extracellular] -> DPA [cytosol]
   Genes: SLC27A6 or FABP3 or SLC27A1 or CD36 or SLC27A3 or FABP2 or FABP1 or FABP7 or FABP5 or SLC27A4 or FABP6 or FABP4 or FABP12 or FABP9

1551. MAR00367
   ATP [cytosol] + DPA [cytosol] + H2O [cytosol] -> ADP [cytosol] + DPA [extracellular] + H+ [cytosol] + Pi [cytosol]
   Genes: ABCA1

1552. MAR00282
   eicosanoate [extracellular] -> eicosanoate [cytosol]
   Genes: SLC27A6 or FABP3 or SLC27A1 or CD36 or SLC27A3 or FABP2 or FABP1 or FABP7 or FABP5 or SLC27A4 or FABP6 or FABP4 or FABP12 or FABP9

1553. MAR00287
   ATP [cytosol] + eicosanoate [cytosol] + H2O [cytosol] -> ADP [cytosol] + eicosanoate [extracellular] + H+ [cytosol] + Pi [cytosol]
   Genes: ABCA1

1554. MAR08942, EC 6.2.1.-
   eicosanoate [extracellular] + Na+ [extracellular] -> eicosanoate [cytosol] + Na+ [cytosol]
   Genes: SLC27A6 or SLC27A1 or SLC27A3 or SLC27A4 Closed in the default model.

1555. Uptake of Arachidate (MAR07807)
   ATP [cytosol] + CoA [cytosol] + eicosanoate [extracellular] -> AMP [cytosol] + eicosanoyl-CoA [cytosol] + PPi [cytosol]
   Evidence: PMID 10518211, 20086080, 12856180, 26635907

1556. Fatty Acid Intracellular Transport (MAR00075)
   eicosanoyl-CoA [cytosol] <-> eicosanoyl-CoA [peroxisome]

1557. MAR00266
   elaidate [extracellular] -> elaidate [cytosol]
   Genes: SLC27A6 or FABP3 or SLC27A1 or CD36 or SLC27A3 or FABP2 or FABP1 or FABP7 or FABP5 or SLC27A4 or FABP6 or FABP4 or FABP12 or FABP9
   Evidence: PMID 12856180, 12883891, 11023036, 1554704, 18021224, 4553030, 793184, 8725559, 8781017, 12739169 Closed in the default model.

1558. MAR00269
   ATP [cytosol] + elaidate [cytosol] + H2O [cytosol] -> ADP [cytosol] + elaidate [extracellular] + H+ [cytosol] + Pi [cytosol]
   Genes: ABCA1
   Evidence: PMID 16858612

1559. MAR00360
   EPA [extracellular] -> EPA [cytosol]
   Genes: SLC27A6 or FABP3 or SLC27A1 or CD36 or SLC27A3 or FABP2 or FABP1 or FABP7 or FABP5 or SLC27A4 or FABP6 or FABP4 or FABP12 or FABP9

1560. MAR00363
   ATP [cytosol] + EPA [cytosol] + H2O [cytosol] -> ADP [cytosol] + EPA [extracellular] + H+ [cytosol] + Pi [cytosol]
   Genes: ABCA1

1561. MAR02575
   EPA [cytosol] <-> EPA [peroxisome]

1562. MAR02564
   EPA [cytosol] <-> EPA [nucleus]

1563. MAR02585, EC 1.14.99.1
   EPA + H+ + NADPH + O2 -> (18R)-HEPE + H2O + NADP+  (cytosol)
   Genes: PTGS2 or PTGS1

1564. Transport (ATP-Dependent) into Extracellular Space (MAR11792), EC 3.6.3.44
   (18R)-HEPE [cytosol] + ATP [cytosol] + H2O [cytosol] -> ADP [cytosol] + H+ [cytosol] + Pi [cytosol] + (18R)-HEPE [extracellular]
   Genes: ABCC1 or ABCC4
   Evidence: PMID 18353444, 23945567

1565. MAR02569
   EPA [cytosol] <-> EPA [endoplasmic reticulum]

1566. MAR00308
   henicosanoic acid [extracellular] -> henicosanoic acid [cytosol]
   Genes: SLC27A6 or FABP3 or SLC27A1 or CD36 or SLC27A3 or FABP2 or FABP1 or FABP7 or FABP5 or SLC27A4 or FABP6 or FABP4 or FABP12 or FABP9

1567. MAR00311
   ATP [cytosol] + H2O [cytosol] + henicosanoic acid [cytosol] -> ADP [cytosol] + H+ [cytosol] + henicosanoic acid [extracellular] + Pi [cytosol]
   Genes: ABCA1

1568. MAR00187
   lauric acid [extracellular] -> lauric acid [cytosol]
   Genes: SLC27A6 or FABP3 or SLC27A1 or CD36 or SLC27A3 or FABP2 or FABP1 or FABP7 or FABP5 or SLC27A4 or FABP6 or FABP4 or FABP12 or FABP9
   Evidence: PMID 12856180, 12883891, 11023036, 1554704, 18021224, 4553030, 793184, 8725559, 8781017, 12739169 Closed in the default model.

1569. MAR00190
   ATP [cytosol] + H2O [cytosol] + lauric acid [cytosol] -> ADP [cytosol] + H+ [cytosol] + lauric acid [extracellular] + Pi [cytosol]
   Genes: CA12 or CA2 or CA9 or CA14 or CA6 or CA1 or NAE1 or CA3 or ABCA1 or AP1G1 or CA4 or CA7 or CA5B or CA5A or CA8 or CA13
   Evidence: PMID 16858612

1570. MAR00330
   lignocerate [extracellular] -> lignocerate [cytosol]
   Genes: SLC27A6 or FABP3 or SLC27A1 or CD36 or SLC27A3 or FABP2 or FABP1 or FABP7 or FABP5 or SLC27A4 or FABP6 or FABP4 or FABP12 or FABP9
   Evidence: PMID 12856180, 12883891, 11023036, 1554704, 18021224, 4553030, 793184, 8725559, 8781017, 12739169

1571. MAR00335
   ATP [cytosol] + H2O [cytosol] + lignocerate [cytosol] -> ADP [cytosol] + H+ [cytosol] + lignocerate [extracellular] + Pi [cytosol]
   Genes: ABCA1
   Evidence: PMID 16858612

1572. MAR08946, EC 6.2.1.-
   lignocerate [extracellular] + Na+ [extracellular] -> lignocerate [cytosol] + Na+ [cytosol]
   Genes: SLC27A6 or SLC27A1 or SLC27A3 or SLC27A4 Closed in the default model.

1573. Lignocerate Transport by FATP (MAR09894)
   ATP [cytosol] + CoA [cytosol] + lignocerate [extracellular] -> AMP [cytosol] + PPi [cytosol] + tetracosanoyl-CoA [cytosol]
   Genes: SLC27A1 or SLC27A2

1574. MAR03019
   tetracosanoyl-CoA [cytosol] <-> tetracosanoyl-CoA [peroxisome]
   Genes: ABCD1

1575. Transport of Lignocericyl Coenzyme A from Cytosol to Peroxisome. (MAR06596)
   ATP [cytosol] + H2O [cytosol] + tetracosanoyl-CoA [cytosol] -> ADP [cytosol] + H+ [cytosol] + Pi [cytosol] + tetracosanoyl-CoA [peroxisome]
   Genes: ABCD1 and ABCD2
   Evidence: PMID 17039367, 11248239, 18854420

1576. MAR00396
   linoleate [extracellular] -> linoleate [cytosol]
   Genes: SLC27A6 or FABP3 or SLC27A1 or CD36 or SLC27A3 or FABP2 or FABP1 or FABP7 or FABP5 or SLC27A4 or FABP6 or FABP4 or FABP12 or FABP9
   Evidence: PMID 12883891, 12856180, 11023036, 1554704, 18021224, 4553030, 793184, 8725559, 8781017, 12739169 Closed in the default model.

1577. MAR00399
   ATP [cytosol] + H2O [cytosol] + linoleate [cytosol] -> ADP [cytosol] + H+ [cytosol] + linoleate [extracellular] + Pi [cytosol]
   Genes: ABCA1
   Evidence: PMID 16858612

1578. Uptake of Linoleic Acid (MAR07152)
   ATP [cytosol] + CoA [cytosol] + linoleate [extracellular] -> AMP [cytosol] + linoleoyl-CoA [cytosol] + PPi [cytosol]
   Genes: SLC27A4
   Evidence: PMID 10518211, 20086080, 12856180, 26635907 Closed in the default model.

1579. MAR03013
   ATP [cytosol] + H2O [cytosol] + linoleoyl-CoA [cytosol] -> ADP [cytosol] + H+ [cytosol] + linoleoyl-CoA [peroxisome] + Pi [cytosol]
   Genes: IDH3G or PDZD4 or ABCD1 or SLC6A8 or PNCK or DUSP9 or SSR4 or SRPK3 or BCAP31 or PLXNB3 or L1CAM
   Evidence: PMID 18619829

1580. Transport Reaction (MAR02331), EC 2.3.1.15
   linoleoyl-CoA [cytosol] -> linoleoyl-CoA [endoplasmic reticulum]
   Evidence: PMID 17466261 Closed in the default model.

1581. MAR00236
   margaric acid [extracellular] -> margaric acid [cytosol]
   Genes: SLC27A6 or FABP3 or SLC27A1 or CD36 or SLC27A3 or FABP2 or FABP1 or FABP7 or FABP5 or SLC27A4 or FABP6 or FABP4 or FABP12 or FABP9

1582. MAR00239
   ATP [cytosol] + H2O [cytosol] + margaric acid [cytosol] -> ADP [cytosol] + H+ [cytosol] + margaric acid [extracellular] + Pi [cytosol]
   Genes: ABCA1

1583. MAR00304
   mead acid [extracellular] -> mead acid [cytosol]
   Genes: SLC27A6 or FABP3 or SLC27A1 or CD36 or SLC27A3 or FABP2 or FABP1 or FABP7 or FABP5 or SLC27A4 or FABP6 or FABP4 or FABP12 or FABP9

1584. MAR00307
   ATP [cytosol] + H2O [cytosol] + mead acid [cytosol] -> ADP [cytosol] + H+ [cytosol] + mead acid [extracellular] + Pi [cytosol]
   Genes: ABCA1

1585. MAR00195
   myristic acid [extracellular] -> myristic acid [cytosol]
   Genes: SLC27A6 or FABP3 or SLC27A1 or CD36 or SLC27A3 or FABP2 or FABP1 or FABP7 or FABP5 or SLC27A4 or FABP6 or FABP4 or FABP12 or FABP9
   Evidence: PMID 12856180, 12883891, 11023036, 1554704, 18021224, 4553030, 793184, 8725559, 8781017, 12739169 Closed in the default model.

1586. MAR00198
   ATP [cytosol] + H2O [cytosol] + myristic acid [cytosol] -> ADP [cytosol] + H+ [cytosol] + myristic acid [extracellular] + Pi [cytosol]
   Genes: ABCA1
   Evidence: PMID 16858612

1587. Uptake of Hexadecanoate (MAR08996)
   ATP [cytosol] + CoA [cytosol] + myristic acid [extracellular] -> AMP [cytosol] + myristoyl-CoA [cytosol] + PPi [cytosol]
   Evidence: PMID 10518211, 20086080, 12856180, 26635907 Closed in the default model.

1588. MAR00017
   SMCFA-blood-pool -> 0.125 butyrate + 0.125 decanoic acid + 0.125 heptylic acid + 0.125 hexanoic acid + 0.125 nonanoic acid + 0.125 octanoic acid + 0.125 undecylic acid + 0.125 valeric acid  (extracellular) Closed in the default model.

1589. MAR00179
   decanoic acid [extracellular] -> decanoic acid [cytosol]
   Genes: SLC27A6 or FABP3 or SLC27A1 or CD36 or SLC27A3 or FABP2 or FABP1 or FABP7 or FABP5 or SLC27A4 or FABP6 or FABP4 or FABP12 or FABP9
   Evidence: PMID 12856180, 12883891, 11023036, 1554704, 18021224, 4553030, 793184, 8725559, 8781017, 12739169 Closed in the default model.

1590. ATP-Binding Cassette (ABC) Tcdb:3.A.1.211.1 (MAR02386), EC 1.3.1.27
   ATP [cytosol] + decanoic acid [cytosol] + H2O [cytosol] -> ADP [cytosol] + decanoic acid [extracellular] + H+ [cytosol] + Pi [cytosol]
   Genes: ABCA1
   Evidence: PMID 16858612

1591. MAR00170
   heptylic acid [extracellular] -> heptylic acid [cytosol]
   Genes: SLC27A6 or FABP3 or SLC27A1 or CD36 or SLC27A3 or FABP2 or FABP1 or FABP7 or FABP5 or SLC27A4 or FABP6 or FABP4 or FABP12 or FABP9 Closed in the default model.

1592. MAR00167
   hexanoic acid [extracellular] <-> hexanoic acid [cytosol]
   Genes: SLC27A6 or FABP3 or SLC27A1 or CD36 or SLC27A3 or FABP2 or FABP1 or FABP7 or FABP5 or SLC27A4 or FABP6 or FABP4 or FABP12 or FABP9

1593. MAR00176
   nonanoic acid [extracellular] <-> nonanoic acid [cytosol]
   Genes: SLC27A6 or FABP3 or SLC27A1 or CD36 or SLC27A3 or FABP2 or FABP1 or FABP7 or FABP5 or SLC27A4 or FABP6 or FABP4 or FABP12 or FABP9

1594. MAR00173
   octanoic acid [extracellular] <-> octanoic acid [cytosol]
   Genes: SLC27A6 or FABP3 or SLC27A1 or CD36 or SLC27A3 or FABP2 or FABP1 or FABP7 or FABP5 or SLC27A4 or FABP6 or FABP4 or FABP12 or FABP9

1595. MAR00183
   undecylic acid [extracellular] -> undecylic acid [cytosol]
   Genes: SLC27A6 or FABP3 or SLC27A1 or CD36 or SLC27A3 or FABP2 or FABP1 or FABP7 or FABP5 or SLC27A4 or FABP6 or FABP4 or FABP12 or FABP9 Closed in the default model.

1596. MAR00164
   valeric acid [extracellular] <-> valeric acid [cytosol]
   Genes: SLC27A6 or FABP3 or SLC27A1 or CD36 or SLC27A3 or FABP2 or FABP1 or FABP7 or FABP5 or SLC27A4 or FABP6 or FABP4 or FABP12 or FABP9

1597. MAR00440
   phytanic acid [extracellular] -> phytanic acid [cytosol]

1598. MAR03478
   phytanic acid [cytosol] -> phytanic acid [peroxisome]

1599. MAR00470
   ATP [cytosol] + bile-PC pool [cytosol] + H2O [cytosol] -> ADP [cytosol] + bile-PC pool [extracellular] + H+ [cytosol] + Pi [cytosol]
   Genes: ABCB4
   Evidence: PMID 12663868, 16622704, 17404808

1600. MAR00770
   glucosylceramide pool [cytosol] <-> glucosylceramide pool [extracellular]
   Genes: GLTP

1601. Endocytosis of Glucosylceramide (MAR12055)
   ATP [Golgi apparatus] + glucosylceramide pool [extracellular] + H2O [Golgi apparatus] -> ADP [Golgi apparatus] + glucosylceramide pool [Golgi apparatus] + H+ [Golgi apparatus] + Pi [Golgi apparatus] Closed in the default model.

1602. MAR08146
   glucosylceramide pool [cytosol] <-> glucosylceramide pool [Golgi apparatus]
   Genes: CERT1

1603. Vesicle Transport of Glucosylceramide from Golgi to Extracellular (MAR12054)
   glucosylceramide pool [Golgi apparatus] -> glucosylceramide pool [extracellular]

1604. Endocytosis of Glucosylceramide (MAR12056)
   ATP [lysosome] + glucosylceramide pool [extracellular] + H2O [lysosome] -> ADP [lysosome] + glucosylceramide pool [lysosome] + H+ [lysosome] + Pi [lysosome] Closed in the default model.

1605. MAR00769
   glucosylceramide pool [cytosol] <-> glucosylceramide pool [lysosome]

1606. MAR00782
   sphingosine-1-phosphate [cytosol] -> sphingosine-1-phosphate [extracellular] Closed in the default model.

1607. MAR03858
   D-lactate [extracellular] + H+ [extracellular] -> D-lactate [cytosol] + H+ [cytosol]
   Genes: SLC16A8 or SLC16A6 or SLC16A7 or SLC16A3 or SLC16A1 or SLC16A4 or SLC16A5

1608. MAR08513
   D-lactate [cytosol] + H+ [cytosol] <-> D-lactate [mitochondria] + H+ [mitochondria]
   Genes: SLC16A1

1609. MAR03959
   O2- [cytosol] -> O2- [extracellular] Closed in the default model.

1610. MAR03964
   ATP + H2O -> ADP + H+ + Pi  (cytosol) Closed in the default model.

1611. MAR04062
   pyridoxal [cytosol] <-> pyridoxal [extracellular]
   Evidence: PMID 14977409, 4469603

1612. MAR04063
   pyridoxal-phosphate [cytosol] <-> pyridoxal-phosphate [extracellular]
   Evidence: PMID 14977409

1613. MAR04249
   xanthurenate [cytosol] <-> xanthurenate [extracellular]
   Evidence: PMID 18124509, 6027578

1614. MAR04432
   methylimidazoleacetic acid [cytosol] <-> methylimidazoleacetic acid [extracellular]

1615. MAR04847
   adenine [cytosol] -> adenine [extracellular]
   Genes: SLC29A2
   Evidence: PMID 12838422, 168203, 3728675, 8438778, 12006583, 14747464, 16595656, 17187757, 17279066, 6778226, 7479738, 7419607, 1260500 Closed in the default model.

1616. MAR04848
   hypoxanthine [cytosol] <-> hypoxanthine [extracellular]
   Genes: SLC29A2
   Evidence: PMID 12838422, 168203, 3728675, 8438778, 12006583, 14747464, 16595656, 17187757, 17279066, 6778226, 7479738, 7419607, 1260500

1617. MAR04873
   NH3 [cytosol] -> NH3 [extracellular]
   Genes: RHAG
   Evidence: PMID 3888072 Closed in the default model.

1618. MAR04882
   uracil [cytosol] <-> uracil [extracellular]
   Genes: SLC29A2
   Evidence: PMID 12838422, 168203, 3728675, 8438778, 12006583, 14747464, 16595656, 17187757, 17279066, 6778226, 7479738, 7419607, 1260500

1619. MAR04885
   H2O [cytosol] -> H2O [extracellular]
   Genes: AQP6 or SLC5A1 or AQP8 or AQP10 or AQP5 or AQP7 or AQP3 or AQP2 or AQP4 or AQP1 or AQP7B
   Evidence: PMID 3888072, 4684694 Closed in the default model.

1620. MAR04896
   O2 [cytosol] <-> O2 [extracellular]

1621. MAR04910
   3 Na+ [extracellular] + Pi [extracellular] -> 3 Na+ [cytosol] + Pi [cytosol]
   Genes: SLC17A2 or SLC17A3 or SLC17A1 or SLC34A1 or SLC17A4 or SLC34A2
   Evidence: PMID 12750889, 12759754, 12806205, 12811560 Closed in the default model.

1622. MAR04911
   3 Na+ [extracellular] + 2 Pi [extracellular] -> 3 Na+ [cytosol] + 2 Pi [cytosol]
   Genes: SLC20A1 or SLC20A2

1623. MAR04912
   2 Na+ [extracellular] + Pi [extracellular] -> 2 Na+ [cytosol] + Pi [cytosol]
   Genes: SLC20A1 or SLC20A2 or SLC34A3 Closed in the default model.

1624. MAR04919
   CO2 [cytosol] -> CO2 [extracellular]
   Evidence: PMID 3888072, 911815 Closed in the default model.

1625. MAR04938
   3 Na+ [extracellular] + succinate [extracellular] -> 3 Na+ [cytosol] + succinate [cytosol]
   Genes: SLC13A3
   Evidence: PMID 12739168, 12915942 Closed in the default model.

1626. MAR04939
   2 Na+ [extracellular] + succinate [extracellular] -> 2 Na+ [cytosol] + succinate [cytosol]
   Genes: SLC13A2

1627. MAR04947
   UTP [cytosol] -> UTP [extracellular]
   Evidence: PMID 179827, 9305892 Closed in the default model.

1628. MAR04948
   acetaldehyde [cytosol] <-> acetaldehyde [extracellular]

1629. MAR04949
   urea [cytosol] -> urea [extracellular]
   Genes: AQP9 or SLC14A2 or SLC14A1
   Evidence: PMID 10505683, 10747366, 11546670, 12571750, 12856182, 8514890, 9124577 Closed in the default model.

1630. MAR08861
   H2O [cytosol] + urea [cytosol] <-> H2O [extracellular] + urea [extracellular]
   Genes: SLC14A2 or SLC14A1

1631. MAR04969
   nicotinamide [cytosol] <-> nicotinamide [extracellular]
   Evidence: PMID 17928533

1632. MAR04980
   thymine [cytosol] -> thymine [extracellular]
   Genes: SLC29A2
   Evidence: PMID 12838422, 168203, 3728675, 8438778, 12006583, 14747464, 16595656, 17187757, 17279066, 6778226, 7479738, 7419607, 1260500 Closed in the default model.

1633. MAR04985
   guanine [cytosol] -> guanine [extracellular]
   Genes: SLC29A2
   Evidence: PMID 12838422, 168203, 3728675, 8438778, 12006583, 14747464, 16595656, 17187757, 17279066, 6778226, 7479738, 7419607, 1260500 Closed in the default model.

1634. MAR04990
   H2S [cytosol] <-> H2S [extracellular]

1635. MAR04993
   pyridoxine [cytosol] <-> pyridoxine [extracellular]
   Evidence: PMID 14977409

1636. MAR04994
   spermidine [cytosol] <-> spermidine [extracellular]
   Genes: SLC22A1
   Evidence: PMID 1526979

1637. MAR04996
   glucosamine [extracellular] -> glucosamine [cytosol]
   Genes: SLC2A1 or SLC2A2 or SLC2A4
   Evidence: PMID 12750891

1638. MAR05000
   ethanol [cytosol] <-> ethanol [extracellular]

1639. MAR05002
   ribitol [cytosol] <-> ribitol [extracellular]
   Evidence: PMID 15234337

1640. MAR05005
   bilirubin [extracellular] + Na+ [extracellular] -> bilirubin [cytosol] + Na+ [cytosol]
   Genes: CP
   Evidence: PMID 11023036, 1554704, 18021224, 4553030, 8725559

1641. MAR05009
   NO [cytosol] <-> NO [extracellular]

1642. MAR05010
   pyridoxamine [cytosol] <-> pyridoxamine [extracellular]
   Evidence: PMID 14977409

1643. MAR05011
   methylglyoxal [cytosol] <-> methylglyoxal [extracellular]

1644. MAR05020
   D-3-amino-isobutanoate [cytosol] -> D-3-amino-isobutanoate [extracellular]

1645. MAR05023
   NH4+ [cytosol] -> NH4+ [extracellular]
   Genes: RHAG Closed in the default model.

1646. MAR05198
   albumin [cytosol] -> albumin [extracellular]
   Evidence: PMID 15843442, 2396980, 3578517, 9160046 Closed in the default model.

1647. MAR05197
   albumin [extracellular] -> albumin [lysosome]
   Evidence: PMID 15843442, 2396980, 3578517, 9160046 Closed in the default model.

1648. MAR05200
   antichymotrypsin [cytosol] -> antichymotrypsin [extracellular] Closed in the default model.

1649. MAR05199
   antichymotrypsin [extracellular] -> antichymotrypsin [lysosome] Closed in the default model.

1650. MAR05202
   antitrypsin [cytosol] <-> antitrypsin [extracellular]
   Evidence: PMID 12023832, 15843442, 2396980, 3578517, 7544533, 9160046

1651. MAR05201
   antitrypsin [extracellular] -> antitrypsin [lysosome]
   Evidence: PMID 12023832, 15843442, 2396980, 3578517, 7544533, 9160046 Closed in the default model.

1652. MAR05206
   apoA1 [cytosol] -> apoA1 [extracellular]
   Evidence: PMID 15976321, 16680030 Closed in the default model.

1653. MAR05204
   apoA1 [extracellular] -> apoA1 [lysosome]
   Evidence: PMID 12006608 Closed in the default model.

1654. MAR05213
   fibrinogen [cytosol] -> fibrinogen [extracellular]
   Evidence: PMID 10766195, 11460506, 18676163, 2695254 Closed in the default model.

1655. MAR05212
   fibrinogen [extracellular] -> fibrinogen [lysosome]
   Evidence: PMID 10766195, 11460506, 18676163, 2695254 Closed in the default model.

1656. MAR05215
   haptoglobin [cytosol] -> haptoglobin [extracellular] Closed in the default model.

1657. MAR05214
   haptoglobin [extracellular] -> haptoglobin [lysosome] Closed in the default model.

1658. MAR05216
   plasminogen [cytosol] -> plasminogen [extracellular] Closed in the default model.

1659. MAR05217
   plasminogen [extracellular] -> plasminogen [lysosome] Closed in the default model.

1660. MAR05219
   prothrombin [cytosol] -> prothrombin [extracellular] Closed in the default model.

1661. MAR05218
   prothrombin [extracellular] -> prothrombin [lysosome] Closed in the default model.

1662. MAR05221
   MAM00186c [cytosol] <-> MAM00186s [extracellular]

1663. MAR05220
   MAM00186s [extracellular] -> MAM00186l [lysosome] Closed in the default model.

1664. MAR05231
   LPL [cytosol] -> LPL [extracellular] Closed in the default model.

1665. MAR05232
   HDL remnant [extracellular] -> HDL remnant [lysosome] Closed in the default model.

1666. MAR05236
   HDL [endoplasmic reticulum] -> HDL [extracellular] Closed in the default model.

1667. MAR05237
   LDL remnant [extracellular] -> LDL remnant [lysosome]

1668. MAR05240
   LDL [endoplasmic reticulum] -> LDL [extracellular] Closed in the default model.

1669. MAR05246
   chylomicron remnant [extracellular] -> chylomicron remnant [lysosome]
   Genes: LDLR

1670. MAR05295, EC 3.6.3.9
   ATP [cytosol] + H2O [cytosol] + K+ [extracellular] + Na+ [cytosol] -> ADP [cytosol] + H+ [cytosol] + K+ [cytosol] + Na+ [extracellular] + Pi [cytosol]
   Genes: (ATP1B4 and FXYD2 and ATP1A1) or (ATP1A2 and ATP1B2 and FXYD2) or (ATP1A2 and ATP1B3 and FXYD2) or (ATP1B4 and ATP1A3 and FXYD2) or (ATP1A3 and FXYD2 and ATP1B1) or (ATP1A3 and ATP1B2 and FXYD2) or (ATP1B3 and ATP1A3 and FXYD2) or (ATP1B4 and ATP1A4 and FXYD2) or (ATP1A4 and FXYD2 and ATP1B1) or (ATP1B2 and ATP1A4 and FXYD2) or (ATP1B3 and ATP1A4 and FXYD2) or (FXYD2 and ATP1B1 and ATP1A1) or (ATP1B2 and FXYD2 and ATP1A1) or (ATP1B3 and FXYD2 and ATP1A1) or (ATP1A2 and ATP1B4 and FXYD2) or (ATP1A2 and FXYD2 and ATP1B1)
   Evidence: PMID 2835623, 6258180

1671. MAR05296
   methanol [cytosol] <-> methanol [extracellular]

1672. MAR05303
   ATP [cytosol] <-> ATP [extracellular]
   Evidence: PMID 10913128, 11147574, 11557556, 12269403, 14613890, 15210701, 15958381, 17124168, 179827, 18697206, 3031070, 3244197, 9305892

1673. MAR05413
   H+ [extracellular] + Pi [extracellular] -> H+ [cytosol] + Pi [cytosol]
   Genes: SLC20A1 or SLC20A2

1674. MAR05429
   ATP [cytosol] + H2O [cytosol] + 2 K+ [extracellular] + 3 Na+ [cytosol] -> ADP [cytosol] + H+ [cytosol] + 2 K+ [cytosol] + 3 Na+ [extracellular] + Pi [cytosol]
   Genes: (ATP1B4 and FXYD2 and ATP1A1) or (ATP1A2 and ATP1B2 and FXYD2) or (ATP1A2 and ATP1B3 and FXYD2) or (ATP1B4 and ATP1A3 and FXYD2) or (ATP1A3 and FXYD2 and ATP1B1) or (ATP1A3 and ATP1B2 and FXYD2) or (ATP1B3 and ATP1A3 and FXYD2) or (ATP1B4 and ATP1A4 and FXYD2) or (ATP1A4 and FXYD2 and ATP1B1) or (ATP1B2 and ATP1A4 and FXYD2) or (ATP1B3 and ATP1A4 and FXYD2) or (FXYD2 and ATP1B1 and ATP1A1) or (ATP1B2 and FXYD2 and ATP1A1) or (ATP1B3 and FXYD2 and ATP1A1) or (ATP1A2 and ATP1B4 and FXYD2) or (ATP1A2 and FXYD2 and ATP1B1)

1675. MAR05430
   H+ [cytosol] + Na+ [extracellular] -> H+ [extracellular] + Na+ [cytosol]
   Genes: SLC9A3 or SLC9A1 or SLC9A2 or SLC9A5 or SLC9A4 or SLC9A9 Closed in the default model.

1676. MAR05433
   K+ [cytosol] -> K+ [extracellular]
   Genes: (ABCC8 and KCNJ8) or (ABCC9 and KCNJ8) or (ABCC8 and KCNJ11) or (ABCC9 and KCNJ11) Closed in the default model.

1677. MAR05435
   2 Na+ [extracellular] + taurolithocholate [extracellular] -> 2 Na+ [cytosol] + taurolithocholate [cytosol]
   Genes: SLC10A1 or SLC10A2
   Evidence: PMID 11076396, 11819755, 17404808, 6384004 Closed in the default model.

1678. MAR05436
   glycolithocholate [extracellular] + 2 Na+ [extracellular] -> glycolithocholate [cytosol] + 2 Na+ [cytosol]
   Genes: SLC10A1 or SLC10A2
   Evidence: PMID 11076396, 11819755, 17404808, 6384004 Closed in the default model.

1679. MAR05437
   2 Na+ [extracellular] + tauroursodeoxycholate [extracellular] -> 2 Na+ [cytosol] + tauroursodeoxycholate [cytosol]
   Genes: SLC10A1 or SLC10A2
   Evidence: PMID 11076396, 11819755, 17404808, 6384004

1680. MAR05438
   glycoursodeoxycholate [extracellular] + 2 Na+ [extracellular] -> glycoursodeoxycholate [cytosol] + 2 Na+ [cytosol]
   Genes: SLC10A1 or SLC10A2
   Evidence: PMID 11076396, 11819755, 17404808, 6384004

1681. MAR05440
   bilirubin [extracellular] -> bilirubin [cytosol]
   Evidence: PMID 12883891, 12856180, 11023036, 1554704, 18021224, 4553030, 793184, 8725559, 8781017, 12739169 Closed in the default model.

1682. MAR05993
   citrate [extracellular] + H+ [extracellular] -> citrate [cytosol] + H+ [cytosol] Closed in the default model.

1683. MAR05994
   citrate [extracellular] + Na+ [extracellular] -> citrate [cytosol] + Na+ [cytosol]
   Genes: SLC13A2 or SLC13A5 Closed in the default model.

1684. MAR05995
   citrate [extracellular] + 2 Na+ [extracellular] -> citrate [cytosol] + 2 Na+ [cytosol]
   Genes: SLC13A2 Closed in the default model.

1685. MAR05996
   citrate [extracellular] + 3 Na+ [extracellular] -> citrate [cytosol] + 3 Na+ [cytosol]
   Genes: SLC7A6 or SLC13A3
   Evidence: PMID 12739168, 12915942 Closed in the default model.

1686. MAR05997
   citrate [extracellular] + 4 Na+ [extracellular] -> citrate [cytosol] + 4 Na+ [cytosol]
   Genes: SLC13A5
   Evidence: PMID 12915942

1687. MAR06057
   Na+ [extracellular] + Pi [extracellular] -> Na+ [cytosol] + Pi [cytosol]
   Genes: SLC17A1
   Evidence: PMID 12811560 Closed in the default model.

1688. MAR06247
   prostaglandin F2alpha [extracellular] -> prostaglandin F2alpha [cytosol]
   Genes: SLC22A2 or SLC22A3 or SLCO2A1 or SLC22A1
   Evidence: PMID 12883891, 12856180, 11023036, 1554704, 18021224, 4553030, 793184, 8725559, 8781017, 12739169 Closed in the default model.

1689. MAR06252
   20-hydroxy-arachidonate [cytosol] -> 20-hydroxy-arachidonate [extracellular]
   Evidence: PMID 12883891, 12856180, 11023036, 1554704, 18021224, 4553030, 793184, 8725559, 8781017, 12739169 Closed in the default model.

1690. MAR06266
   prostaglandin D2 [extracellular] -> prostaglandin D2 [cytosol]
   Genes: SLCO2A1
   Evidence: PMID 12883891, 12856180, 11023036, 1554704, 18021224, 4553030, 793184, 8725559, 8781017, 12739169 Closed in the default model.

1691. MAR06406
   ATP [cytosol] + H2O [cytosol] + lipoic acid [extracellular] + 2 Na+ [extracellular] -> ADP [cytosol] + H+ [cytosol] + lipoic acid [cytosol] + 2 Na+ [cytosol] + Pi [cytosol]
   Genes: SLC5A6
   Evidence: PMID 16415531

1692. MAR06424
   alpha-tocotrienol [cytosol] <-> alpha-tocotrienol [extracellular]

1693. MAR06439
   gamma-tocotrienol [extracellular] -> gamma-tocotrienol [cytosol]

1694. MAR06440
   gamma-tocotrienol [cytosol] -> gamma-tocotrienol [endoplasmic reticulum] Closed in the default model.

1695. MAR06462
   gamma-tocopherol [cytosol] <-> gamma-tocopherol [extracellular]

1696. MAR06474
   alpha-tocopherol [cytosol] <-> alpha-tocopherol [extracellular]
   Genes: NPC1L1 and SCARB1

1697. MAR06512
   FAD [cytosol] <-> FAD [extracellular]
   Genes: MTREX or PHPT1 or MTMR1 or PLPP1 or TRNT1 or MTMR2 or SGPP1 or MTMR6 or PLPP2 or PLPP3 or SGPP2
   Evidence: PMID 14977409, 17466261

1698. MAR06516
   hydrogen-cyanide [cytosol] <-> hydrogen-cyanide [extracellular]

1699. MAR06628
   retinol [extracellular] -> retinol [cytosol]
   Genes: (RBP1 and STRA6 and RBP4) or (RBP2 and STRA6 and RBP4)

1700. MAR06629
   retinol [cytosol] <-> retinol [endoplasmic reticulum]

1701. MAR07109
   benzo[a]pyrene [extracellular] -> benzo[a]pyrene [cytosol]

1702. MAR07111
   naphthalene [extracellular] -> naphthalene [cytosol]

1703. MAR07113
   aflatoxin B1 [extracellular] -> aflatoxin B1 [cytosol]

1704. MAR07115
   trichloroethene [extracellular] -> trichloroethene [cytosol]

1705. MAR07117
   bromobenzene [extracellular] -> bromobenzene [cytosol]

1706. MAR07119
   7,12-dimethylbenz[a]anthracene [extracellular] -> 7,12-dimethylbenz[a]anthracene [cytosol]

1707. MAR07121
   4-(n-nitrosomethylamino)-1-(3-pyridyl)-1-butanone [extracellular] -> 4-(n-nitrosomethylamino)-1-(3-pyridyl)-1-butanone [cytosol]

1708. MAR07123
   1-nitronaphthalene [extracellular] -> 1-nitronaphthalene [cytosol]

1709. MAR07125
   1,1-dichloroethylene [extracellular] -> 1,1-dichloroethylene [cytosol]

1710. MAR07127
   1,2-dibromoethane [extracellular] -> 1,2-dibromoethane [cytosol]

1711. MAR07223
   heparan sulfate proteoglycan [Golgi apparatus] -> heparan sulfate proteoglycan [extracellular]

1712. MAR07224
   heparan sulfate proteoglycan [extracellular] -> heparan sulfate proteoglycan [lysosome]

1713. MAR07253
   xylitol [cytosol] <-> xylitol [extracellular]

1714. MAR07372
   keratan sulfate I [Golgi apparatus] -> keratan sulfate I [extracellular]

1715. MAR07374
   keratan sulfate I [extracellular] -> keratan sulfate I [lysosome]

1716. MAR07453
   keratan sulfate II (core 2-linked) [Golgi apparatus] -> keratan sulfate II (core 2-linked) [extracellular]

1717. MAR07454
   keratan sulfate II (core 2-linked) [extracellular] -> keratan sulfate II (core 2-linked) [lysosome]

1718. MAR07482
   keratan sulfate II (core 4-linked) [Golgi apparatus] -> keratan sulfate II (core 4-linked) [extracellular]

1719. MAR07483
   keratan sulfate II (core 4-linked) [extracellular] -> keratan sulfate II (core 4-linked) [lysosome]

1720. MAR07499
   chondroitin sulfate A (GalNAc4S-GlcA) proteoglycan [Golgi apparatus] -> chondroitin sulfate A (GalNAc4S-GlcA) proteoglycan [extracellular]
   Genes: SLC29A2 Closed in the default model.

1721. MAR07500
   chondroitin sulfate A (GalNAc4S-GlcA) proteoglycan [extracellular] -> chondroitin sulfate A (GalNAc4S-GlcA) proteoglycan [lysosome]

1722. MAR07511
   chondroitin sulfate B - dermatan sulfate (IdoA2S-GalNAc4S) proteoglycan [Golgi apparatus] -> chondroitin sulfate B - dermatan sulfate (IdoA2S-GalNAc4S) proteoglycan [extracellular] Closed in the default model.

1723. MAR07512
   chondroitin sulfate B - dermatan sulfate (IdoA2S-GalNAc4S) proteoglycan [extracellular] -> chondroitin sulfate B - dermatan sulfate (IdoA2S-GalNAc4S) proteoglycan [lysosome]

1724. MAR07523
   chondroitin sulfate C (GalNAc6S-GlcA) proteoglycan [Golgi apparatus] -> chondroitin sulfate C (GalNAc6S-GlcA) proteoglycan [extracellular]

1725. MAR07524
   chondroitin sulfate C (GalNAc6S-GlcA) proteoglycan [extracellular] -> chondroitin sulfate C (GalNAc6S-GlcA) proteoglycan [lysosome]

1726. MAR07539
   chondroitin sulfate D (GlcNAc6S-GlcA2S) proteoglycan [Golgi apparatus] -> chondroitin sulfate D (GlcNAc6S-GlcA2S) proteoglycan [extracellular]

1727. MAR07540
   chondroitin sulfate D (GlcNAc6S-GlcA2S) proteoglycan [extracellular] -> chondroitin sulfate D (GlcNAc6S-GlcA2S) proteoglycan [lysosome]

1728. MAR07555
   chondroitin sulfate E (GalNAc4,6diS-GlcA) proteoglycan [Golgi apparatus] -> chondroitin sulfate E (GalNAc4,6diS-GlcA) proteoglycan [extracellular]

1729. MAR07556
   chondroitin sulfate E (GalNAc4,6diS-GlcA) proteoglycan [extracellular] -> chondroitin sulfate E (GalNAc4,6diS-GlcA) proteoglycan [lysosome]

1730. MAR07579
   PA6 [Golgi apparatus] -> PA6 [extracellular] Closed in the default model.

1731. MAR07581
   PA6 [extracellular] -> PA6 [lysosome]

1732. MAR07583
   n2m2nmasn [Golgi apparatus] <-> n2m2nmasn [extracellular]

1733. MAR07584
   n2m2nmasn [extracellular] -> n2m2nmasn [lysosome]

1734. MAR07608
   2-acetyl-1-alkyl-sn-glycero-3-phosphocholine [cytosol] -> 2-acetyl-1-alkyl-sn-glycero-3-phosphocholine [extracellular] Closed in the default model.

1735. MAR07609
   1-organyl-2-lyso-sn-glycero-3-phosphocholine [cytosol] <-> 1-organyl-2-lyso-sn-glycero-3-phosphocholine [extracellular]

1736. MAR07634
   3 5-hydroxy-L-tryptophan [cytosol] + 2 ATP [cytosol] + 2 H2O [cytosol] -> 3 5-hydroxy-L-tryptophan [extracellular] + 2 ADP [cytosol] + 2 H+ [cytosol] + 2 Pi [cytosol]
   Genes: SLC18A1 or SLC18A2

1737. MAR07635
   3 adrenaline [cytosol] + 2 ATP [cytosol] + 2 H2O [cytosol] -> 2 ADP [cytosol] + 3 adrenaline [extracellular] + 2 H+ [cytosol] + 2 Pi [cytosol]
   Genes: SLC18A1 or SLC18A2 Closed in the default model.

1738. MAR09192
   adrenaline [cytosol] <-> adrenaline [extracellular]
   Genes: SLC22A2 or SLC29A4 or SLC22A1

1739. MAR07679
   1-methylnicotinamide [cytosol] + ATP [cytosol] + H2O [cytosol] -> 1-methylnicotinamide [extracellular] + ADP [cytosol] + H+ [cytosol] + Pi [cytosol] Closed in the default model.

1740. MAR09618
   1-methylnicotinamide [cytosol] <-> 1-methylnicotinamide [extracellular]
   Genes: SLC22A2 or SLC22A1

1741. MAR07680
   cys-gly [extracellular] + 2 H+ [extracellular] -> cys-gly [cytosol] + 2 H+ [cytosol]
   Genes: SLC15A1 or SLC15A2

1742. MAR07690
   PNP [cytosol] <-> PNP [extracellular]

1743. MAR07691
   ATP [cytosol] + cAMP [cytosol] + H2O [cytosol] -> ADP [cytosol] + cAMP [extracellular] + H+ [cytosol] + Pi [cytosol]
   Genes: ABCC5 or ABCC11 or ABCC4

1744. MAR07692
   ATP [cytosol] + cGMP [cytosol] + H2O [cytosol] -> ADP [cytosol] + cGMP [extracellular] + H+ [cytosol] + Pi [cytosol]
   Genes: ABCC5 or ABCC11 or ABCC4

1745. MAR07735
   heme [cytosol] -> heme [extracellular]
   Genes: SLC46A1
   Evidence: PMID 17129779 Closed in the default model.

1746. MAR07774
   NAD+ [cytosol] -> NAD+ [extracellular]

1747. MAR07781
   ADP [cytosol] -> ADP [extracellular] Closed in the default model.

1748. MAR07787
   CTP [cytosol] -> CTP [extracellular]

1749. MAR07798
   CO [cytosol] <-> CO [extracellular]

1750. MAR07896
   ethanolamine [cytosol] <-> ethanolamine [extracellular]

1751. MAR07898
   ITP [cytosol] <-> ITP [extracellular]

1752. MAR07900
   dITP [cytosol] <-> dITP [extracellular]

1753. MAR07903
   malonate [cytosol] -> malonate [extracellular] Closed in the default model.

1754. MAR07904
   Na+ [extracellular] + selenate [extracellular] -> Na+ [cytosol] + selenate [cytosol]
   Genes: SLC13A1 Closed in the default model.

1755. MAR07905
   ADP-ribose [cytosol] -> ADP-ribose [extracellular]
   Genes: CD38 Closed in the default model.

1756. MAR07906
   dihydroneopterin [cytosol] -> dihydroneopterin [extracellular] Closed in the default model.

1757. MAR07961
   6beta-hydroxytestosterone [cytosol] -> 6beta-hydroxytestosterone [extracellular] Closed in the default model.

1758. MAR07964
   ATP [cytosol] + estrone-glucuronide [cytosol] + H2O [cytosol] -> ADP [cytosol] + estrone-glucuronide [extracellular] + H+ [cytosol] + Pi [cytosol]
   Genes: ABCC3

1759. MAR07967
   androsterone-glucuronide [cytosol] + ATP [cytosol] + H2O [cytosol] -> ADP [cytosol] + androsterone-glucuronide [extracellular] + H+ [cytosol] + Pi [cytosol]
   Genes: ABCC1

1760. MAR07975
   5alpha-dihydrotestosterone-sulfate [cytosol] <-> 5alpha-dihydrotestosterone-sulfate [extracellular]

1761. MAR07979
   testosterone sulfate [cytosol] -> testosterone sulfate [extracellular] Closed in the default model.

1762. MAR07982
   ATP [cytosol] + etiocholan-3alpha-ol-17-one 3-glucuronide [cytosol] + H2O [cytosol] -> ADP [cytosol] + etiocholan-3alpha-ol-17-one 3-glucuronide [extracellular] + H+ [cytosol] + Pi [cytosol]
   Genes: ABCC1

1763. MAR07986
   16-glucuronide-estriol [cytosol] + ATP [cytosol] + H2O [cytosol] -> 16-glucuronide-estriol [extracellular] + ADP [cytosol] + H+ [cytosol] + Pi [cytosol]
   Genes: ABCC1

1764. MAR07990
   5alpha-dihydrotestosterone-glucuronide [cytosol] + ATP [cytosol] + H2O [cytosol] -> 5alpha-dihydrotestosterone-glucuronide [extracellular] + ADP [cytosol] + H+ [cytosol] + Pi [cytosol]
   Genes: ABCC1

1765. MAR07994
   vitamin D2 [cytosol] <-> vitamin D2 [extracellular]

1766. MAR07997
   25-hydroxyvitamin D2 [cytosol] <-> 25-hydroxyvitamin D2 [extracellular]

1767. MAR08010
   calcidiol [cytosol] <-> calcidiol [extracellular]

1768. MAR08023
   [protein]-L-lysine [cytosol] <-> [protein]-L-lysine [extracellular]

1769. Peptide (Lysine) Nuclear Transport via Diffusion (MAR01597), EC 3.1.4.17
   [protein]-L-lysine [extracellular] <-> [protein]-L-lysine [nucleus]

1770. MAR08031
   debrisoquin [cytosol] <-> debrisoquin [extracellular]
   Genes: SLC22A2

1771. MAR08033
   4-hydroxy-debrisoquine [cytosol] <-> 4-hydroxy-debrisoquine [extracellular]

1772. MAR08035
   4-nitrocatechol [cytosol] <-> 4-nitrocatechol [extracellular]

1773. MAR08039
   coumarin [cytosol] -> coumarin [extracellular] Closed in the default model.